One subsystem of 2016_01_18_meoh_models (marichards/methanococcus), a genome-scale metabolic model of an organism or community that the file does not name: 8 reactions and 4 genes.

reaction | equation | compartment | EC | gene rule | PMID
5-amino-6-(5-phosphoribitylamino)uracil:NADP+ 1'-oxidoreductase | NADP + 5-Amino-6--5-phosphoribitylaminouracil <=> H+ + NADPH + 5-Amino-6--5-phosphoribosylaminouracil | cytosol | 1.1.1.193 | mmp1348 | -
3,4-Dihydroxy-2-butanone 4-phosphate synthase | D-Ribulose5-phosphate => H+ + Formate + 3-4-dihydroxy-2-butanone4-phosphate | cytosol | 4.1.99.12 | mmp0183 | -
6,7-Dimethyl-8-(1-D-ribityl)lumazine:6,7-dimethyl-8-(1-D-ribityl) | 4--1-D-Ribitylamino-5-aminouracil + 3-4-dihydroxy-2-butanone4-phosphate <=> H+ + 2 H2O + Phosphate + 6-7-Dimethyl-8--1-D-ribityllumazine | cytosol | 2.5.1.9 | mmp0050 | -
6,7-Dimethyl-8-(1-D-ribityl)lumazine:6,7-dimethyl-8-(1-D-ribityl) | 2 6-7-Dimethyl-8--1-D-ribityllumazine => 4--1-D-Ribitylamino-5-aminouracil + Riboflavin | cytosol | 2.5.1.9 | mmp0180 | -
GTP 7,8-8,9-dihydrolase (pyrophosphate-forming) | 3 H2O + GTP => H+ + Formate + PPi + 2,5-Diamino-6-(5'-phosphoribosylamino)-4-pyrimidineone | cytosol | 3.5.4.25 | mmp0183 | -
2,5-Diamino-6-hydroxy-4-(5-phosphoribosylamino)-pyrimidine | H+ + H2O + 2,5-Diamino-6-(5'-phosphoribosylamino)-4-pyrimidineone => NH3 + 5-Amino-6--5-phosphoribosylaminouracil | cytosol | 3.5.4.26 | mmp1348 | -
pyrimidine phosphatase | H2O + 5-Amino-6--5-phosphoribitylaminouracil => H+ + Phosphate + 4--1-D-Ribitylamino-5-aminouracil | cytosol | 3.1.3.- | - | -
ATP:FMN adenylyltransferase | ATP + FMN => PPi + FAD | cytosol | 2.7.7.2 | - | -

Genes: mmp0180, mmp1348, mmp0050, mmp0183

Subsystem: Riboflavin, FMN, and FAD Metabolism